bxh1_transposed_filled_constrained (YahyaFarooqi/AntiGEM): Exchange and demand reactions
Organism: Bacillus subtilis subsp. subtilis str. 168
16 reactions.

Boundary reactions, extracellular space, leaves the system: Acetate; Glycolate.
Boundary reactions, extracellular space, both ways: Iron (Fe3+); D-Glucose; L-Glutamate; Calcium; Citrate; Sulfate; CO2; L-Tryptophan; H2O; Potassium; Magnesium; Ammonium; Phosphate.
Boundary reactions, extracellular space, enters the system: O2.